# Cardiolipin Biosynthesis CL(10:0/i-24:0/a-25:0/a-25:0) (PW258606)

Organism: Mus musculus
Category: Metabolic
Propagated by homology from PW184106

## Summary
Cardiolipin (CL) is an important component of the inner mitochondrial membrane where it constitutes about 20% of the total lipid composition. It is essential for the optimal function of numerous enzymes that are involved in mitochondrial energy metabolism (Wikipedia). Cardiolipin biosynthesis occurs mainly in the mitochondria, but there also exists an alternative synthesis route for CDP-diacylglycerol that takes place in the endoplasmic reticulum. This second route may supplement this pathway. All membrane-localized enzymes are coloured dark green in the image. First, dihydroxyacetone phosphate (or glycerone phosphate) from glycolysis is used by the cytosolic enzyme glycerol-3-phosphate dehydrogenase [NAD(+)] to synthesize sn-glycerol 3-phosphate. Second, the mitochondrial outer membrane enzyme glycerol-3-phosphate acyltransferase esterifies an acyl-group to the sn-1 position of sn-glycerol 3-phosphate to form 1-acyl-sn-glycerol 3-phosphate (lysophosphatidic acid or LPA). Third, the enzyme 1-acyl-sn-glycerol-3-phosphate acyltransferase converts LPA into phosphatidic acid (PA or 1,2-diacyl-sn-glycerol 3-phosphate) by esterifying an acyl-group to the sn-2 position of the glycerol backbone. PA is then transferred to the inner mitochondrial membrane to continue cardiolipin synthesis. Fourth, magnesium-dependent phosphatidate cytidylyltransferase catalyzes the conversion of PA into CDP-diacylglycerol. Fifth, CDP-diacylglycerol--glycerol-3-phosphate 3-phosphatidyltransferase synthesizes phosphatidylglycerophosphate (PGP). Sixth, phosphatidylglycerophosphatase and protein-tyrosine phosphatase dephosphorylates PGP to form phosphatidylglycerol (PG). Last, cardiolipin synthase catalyzes the synthesis of cardiolipin by transferring a phosphatidyl group from a second CDP-diacylglycerol to PG. It requires a divalent metal cation cofactor.

## Reactions among these elements
1. Dihydroxyacetone phosphate + NADH => Glycerol 3-phosphate + NAD; catalysed by Glycerol-3-phosphate dehydrogenase [NAD(+)], cytoplasmic (Gpd1)
2. Decanoyl-CoA + Glycerol 3-phosphate => Coenzyme A + LysoPA(10:0/0:0); catalysed by Glycerol-3-phosphate acyltransferase (Gpam), glycerol-3-phosphate acyltransferase
3. LysoPA(10:0/0:0) + Isotetracosanoyl-CoA => Coenzyme A + PA(10:0/i-24:0); catalysed by 1-Acyl-sn-glycerol-3-phosphate acyltransferase epsilon

## Proteins
Glycerol-3-phosphate dehydrogenase [NAD(+)], cytoplasmic (Gpd1, P13707); Glycerol-3-phosphate dehydrogenase [NAD(+)], cytoplasmic (Gpd1, Q5DTS5); 1-Acyl-sn-glycerol-3-phosphate acyltransferase epsilon (Agpat5, Q9D1E8); 1-acyl-sn-glycerol-3-phosphate acyltransferase epsilon (Agpat5, Q8CGN6); Phosphatidate cytidylyltransferase 2 (Cds2, Q99L43); Phosphatidate cytidylyltransferase 2 (Cds2, Q6NSU1); CDP-diacylglycerol--glycerol-3-phosphate 3-phosphatidyltransferase, mitochondrial (Pgs1, Q8BHF7); CDP-diacylglycerol--glycerol-3-phosphate 3-phosphatidyltransferase, mitochondrial (Pgs1, Q8R4R7); Phosphatidylglycerophosphatase and protein-tyrosine phosphatase 1 (Ptpmt1, Q66GT5); Phosphatidylglycerophosphatase and protein-tyrosine phosphatase 1 (Ptpmt1, Q9D622); Glycerol-3-phosphate acyltransferase; Cardiolipin synthase

## Genes in the diagram
Gpam, Crls1

## Metabolites
CDP-DG(a-25:0/a-25:0); Coenzyme A; Cytidine monophosphate; Cytidine triphosphate; Decanoyl-CoA; Dihydroxyacetone phosphate; Glycerol 3-phosphate; Hydrogen Ion; Isotetracosanoyl-CoA; LysoPA(10:0/0:0); NAD; NADH; PA(10:0/i-24:0); PG(16:0/16:0); Phosphate; Pyrophosphate; Water